L-lysine degradation V in an organism or community that the file does not name
Subsystem of ecoli_k12_genome (kshitijtandon/fisabio-gapseq-workshop), a genome-scale metabolic model of an organism or community that the file does not name. It holds 5 reactions and 4 genes.

reaction | equation | compartment | EC | gene rule | PMID
lysine racemase | L-Lysine <-> D-Lysine | cytosol | 5.1.1.10, 5.1.1.5 | NP_417317.1 | -
L-2-Aminoadipate-6-semialdehyde:NAD(P)+ 6-oxidoreductase | PPi + alpha-Aminoadipoyl-C6-AMP -> ATP + L-2-Aminoadipate | cytosol | 1.2.1.31 | NP_415118.1 | -
L-2-Aminoadipate:2-oxoglutarate aminotransferase | 2-Oxoglutarate + L-2-Aminoadipate <-> L-Glutamate + 2-Oxoadipate | cytosol | 2.6.1.39 | NP_415818.1 or NP_417148.1 | -
L-2-Aminoadipate-6-semialdehyde:NAD+ 6-oxidoreductase | H2O + NAD + 2-Aminoadipate 6-semialdehyde <-> 2 H+ + NADH + L-2-Aminoadipate | cytosol | 1.2.1.31 | NP_415118.1 | -
L-2-Aminoadipate-6-semialdehyde:NADP+ 6-oxidoreductase | H2O + NADP + 2-Aminoadipate 6-semialdehyde <-> 2 H+ + NADPH + L-2-Aminoadipate | cytosol | 1.2.1.31 | NP_415118.1 | -

Genes: NP_417317.1, NP_415818.1, NP_417148.1, NP_415118.1